Nucleotide Salvage Pathway in an organism or community that the file does not name
Subsystem of mutant_rpe (IdunBurgos/SteadierCom-Case-Studies), a genome-scale metabolic model of an organism or community that the file does not name. It holds 150 reactions and 99 genes.
The model file names no subsystems; reactions are grouped by the subsystem or pathway that their identifiers have in BiGG, VMH, KEGG or MetaCyc, so a group may be only a fragment of its pathway.

- GDP + H2O => GMP + H+ + Phosphate in the cytosol. Nucleoside diphosphatase  GDP (EC 3.6.1.6, 3.6.1.5, 3.6.1.42), encoded by nudJ or yibQ.
- GMP + H2O => Guanosine + Phosphate in the cytosol. 5'-nucleotidase (GMP) (EC 3.1.3.5), encoded by umpG or yrfG or yfdR or umpH.
- Guanosine + Phosphate <=> Guanine + Alpha-D-Ribose 1-phosphate in the cytosol. Purine-nucleoside phosphorylase (Guanosine) (EC 2.4.2.15, 2.4.2.1), encoded by xapA or deoD.
- Guanine + H2O + H+ => Ammonium + Xanthine in the cytosol. Guanine deaminase (EC 3.5.4.3), encoded by guaD.
- 5-Phospho-alpha-D-ribose 1-diphosphate + Xanthine => Diphosphate + Xanthosine 5'-phosphate in the cytosol. Xanthine phosphoribosyltransferase (EC 2.4.2.8, 2.4.2.22), encoded by gpt.
- H2O + Xanthosine 5'-phosphate => Phosphate + Xanthosine in the cytosol. 5'-nucleotidase (XMP) (EC 3.1.3.5), encoded by umpG.
- Phosphate + Xanthosine <=> Alpha-D-Ribose 1-phosphate + Xanthine in the cytosol. Purine-nucleoside phosphorylase (Xanthosine) (EC 2.4.2.1, 2.4.2.-), encoded by xapA.
- Phosphate + Uridine <=> Alpha-D-Ribose 1-phosphate + Uracil in the cytosol. Pyrimidine-nucleoside phosphorylase (uracil) (EC 2.4.2.3, 2.4.2.2), encoded by udp.
- Adenosine + Phosphate <=> Adenine + Alpha-D-Ribose 1-phosphate in the cytosol. Purine-nucleoside phosphorylase (Adenosine) (EC 2.4.2.1), encoded by deoD.
- Deoxyadenosine + Phosphate <=> 2-Deoxy-D-ribose 1-phosphate + Adenine in the cytosol. Purine-nucleoside phosphorylase (Deoxyadenosine) (EC 2.4.2.1), encoded by deoD.
- Deoxyuridine + Phosphate <=> 2-Deoxy-D-ribose 1-phosphate + Uracil in the cytosol. Deoxyuridine phosphorylase (EC 2.4.2.3, 2.4.2.1, 2.4.2.4, 2.4.2.2), encoded by deoA or deoD.
- Phosphate + Thymidine <=> 2-Deoxy-D-ribose 1-phosphate + Thymine in the cytosol. Thymidine phosphorylase (EC 2.4.2.4, 2.4.2.2), encoded by deoA.
- Deoxyinosine + Phosphate <=> 2-Deoxy-D-ribose 1-phosphate + Hypoxanthine in the cytosol. Purine-nucleoside phosphorylase (Deoxyinosine) (EC 2.4.2.1, 2.4.2.4), encoded by deoD or xapA.
- Deoxyguanosine + Phosphate <=> 2-Deoxy-D-ribose 1-phosphate + Guanine in the cytosol. Purine-nucleoside phosphorylase (Deoxyguanosine) (EC 2.4.2.1, 2.4.2.4), encoded by xapA or deoD.
- Guanine + 5-Phospho-alpha-D-ribose 1-diphosphate => GMP + Diphosphate in the cytosol. Guanine phosphoribosyltransferase (EC 2.4.2.8, 2.4.2.7, 2.4.2.22), encoded by hpt or gpt.
- ATP + GMP <=> ADP + GDP in the cytosol. Guanylate kinase (GMP:ATP) (EC 2.7.4.8), encoded by gmk.
- Hypoxanthine + 5-Phospho-alpha-D-ribose 1-diphosphate => IMP + Diphosphate in the cytosol. Hypoxanthine phosphoribosyltransferase (Hypoxanthine) (EC 2.4.2.8), encoded by gpt or hpt.
- H2O + IMP => Inosine + Phosphate in the cytosol. 5'-nucleotidase (IMP) (EC 3.1.3.5, 3.1.3.99), encoded by umpG or yrfG.
- Inosine + Phosphate <=> Hypoxanthine + Alpha-D-Ribose 1-phosphate in the cytosol. Purine-nucleoside phosphorylase (Inosine) (EC 2.4.2.15, 2.4.2.1), encoded by xapA or deoD.
- H2O + Hypoxanthine + NAD+ => H+ + NADH + Xanthine in the cytosol. Hypoxanthine dehydrogenase (EC 1.17.1.4), encoded by xdhA and xdhB and xdhC.
- H2O + NAD+ + Xanthine => H+ + NADH + Urate in the cytosol. Xanthine dehydrogenase (EC 1.17.1.4), encoded by xdhA and xdhB and xdhC.
- ATP + Inosine => ADP + H+ + IMP in the cytosol. Insosine kinase (EC 2.7.1.73), encoded by gsk.
- H2O + Inosine => Hypoxanthine + D-Ribose in the cytosol. Inosine hydrolase (EC 3.2.2.8, 3.2.2.2, 3.2.2.1), encoded by rihC.
- 5-Phospho-alpha-D-ribose 1-diphosphate + Uracil => Diphosphate + UMP in the cytosol. Uracil phosphoribosyltransferase (EC 2.4.2.9), encoded by upp.
- H2O + UMP => Phosphate + Uridine in the cytosol. 5'-nucleotidase (UMP) (EC 3.1.3.5), encoded by umpG or yjjG or umpH.
- ATP + Uridine => ADP + H+ + UMP in the cytosol. Uridine kinase  ATPUridine (EC 2.7.1.48, 2.7.1.213), encoded by udk.
- ATP + UMP <=> ADP + UDP in the cytosol. UMP kinase (EC 2.7.4.4, 2.7.4.22, 2.7.4.14), encoded by cmk or pyrH.
- GTP + Uridine => GDP + H+ + UMP in the cytosol. Uridine kinase (GTP:Uridine) (EC 2.7.1.48), encoded by udk.
- 5,6-dihydrouracil + NAD+ <=> H+ + NADH + Uracil in the cytosol. Dihydrouracil dehydrogenase (NAD) (EC 1.3.1.1), encoded by preA and preT.
- H+ + NADH + O2 + Uracil => NAD+ + Ureidoacrylate peracid in the cytosol. Pyrimidine oxygenase, encoded by rutF and rutA.
- H2O + Ureidoacrylate peracid => Carbamate + H+ + Peroxyaminoacrylate in the cytosol. Peroxyureidoacrylate hydrolase (EC 3.5.1.110), encoded by rutB.
- Carbamate + 2 H+ => CO2 + Ammonium in the cytosol. Carbamate deaminase (EC 4.2.1.104, 3.5.1.110), spontaneous (no gene).
- NADH + Peroxyaminoacrylate => 3-Aminoacrylate + H2O + NAD+ in the cytosol. Peroxyaminoacrylate reductase, encoded by rutC.
- 3-Aminoacrylate + H2O + H+ => Malonate semialdehyde + Ammonium in the cytosol. 3-aminoacrylate hydrolase (EC 3.5.1.-), encoded by rutD.
- H+ + Malonate semialdehyde + NADPH => 3-Hydroxypropanoate + NADP+ in the cytosol. Malonic semialdehyde reductase (EC 1.1.1.298, 1.1.1.-), encoded by rutE or ydfG.
- Adenine + 5-Phospho-alpha-D-ribose 1-diphosphate => AMP + Diphosphate in the cytosol. Adenine phosphoribosyltransferase (EC 2.4.2.8, 2.4.2.7), encoded by apt.
- Adenine + H2O + H+ => Hypoxanthine + Ammonium in the cytosol. Adenine deaminase (EC 3.5.4.2), encoded by adeD.
- H2O + Xanthosine => D-Ribose + Xanthine in the cytosol. Xanthosine hydrolase (EC 3.2.2.1), encoded by rihC.
- ATP + Guanosine => ADP + GMP + H+ in the cytosol. Guanosine kinase (EC 2.7.1.73), encoded by gsk.
- H2O + UDP => H+ + Phosphate + UMP in the cytosol. Nucleoside diphosphatase  UDP (EC 3.6.1.6, 3.6.1.5, 3.1.3.2, 3.6.1.9), encoded by yibQ.
- GTP + H2O => GMP + H+ + Diphosphate in the cytosol. Nucleoside triphosphate pyrophosphorylase (gtp) (EC 3.6.1.8, 3.6.1.-, 3.6.1.9), encoded by mutT or mazG.
- GTP + H2O => Guanosine + Inorganic triphosphate in the cytosol. Nucleoside triphosphate tripolyhydrolase, encoded by dgt.
- ADP + Reduced thioredoxin => DADP + H2O + Oxidized thioredoxin in the cytosol. Ribonucleoside-diphosphate reductase (ADP) (EC 1.17.4.1), encoded by (trxC and nrdA and nrdB) or (trxA and nrdA and nrdB).
- ATP + DADP <=> ADP + DATP in the cytosol. Nucleoside-diphosphate kinase (ATP:dADP) (EC 2.7.4.6), encoded by adk or ndk.
- DATP + H2O + H+ => DITP(4-) + Ammonium in the cytosol. DATP amine hydrolysis (spontaneous), spontaneous (no gene).
- DITP(4-) + H2O => DIMP C10H12N4O7P + H+ + Diphosphate in the cytosol. Nucleoside triphosphate pyrophosphorylase (ditp) (EC 3.6.1.66, 3.6.1.-), encoded by rdgB.
- DIMP C10H12N4O7P + H2O => Deoxyinosine + Phosphate in the cytosol. 5'-nucleotidase (dIMP), encoded by umpG or yfbR or yrfG or yfdR.
- DITP(4-) + H2O => DIDP; 2'-deoxyinosine-5'-diphosphate(3-) + H+ + Phosphate in the cytosol. Nucleoside-triphosphatase (dITP), encoded by yjjX.
- DATP + H2O => DAMP + H+ + Diphosphate in the cytosol. Nucleoside triphosphate pyrophosphorylase (datp) (EC 3.6.1.19, 3.6.1.9), encoded by nudB or mazG.
- DAMP + H2O => Deoxyadenosine + Phosphate in the cytosol. 5'-nucleotidase (dAMP) (EC 3.1.3.5, 3.1.3.89), encoded by umpG or yfbR or yfdR.
- Deoxyadenosine + H2O + H+ => Deoxyinosine + Ammonium in the cytosol. Deoxyadenosine deaminase (EC 3.5.4.4), encoded by add.
- ATP + DAMP <=> ADP + DADP in the cytosol. Deoxyadenylate kinase (EC 2.7.4.11, 2.7.4.13, 2.7.4.3), encoded by adk.
- Reduced thioredoxin + UDP => DUDP + H2O + Oxidized thioredoxin in the cytosol. Ribonucleoside-diphosphate reductase (UDP) (EC 1.17.4.1), encoded by (trxA and nrdA and nrdB) or (nrdA and nrdB and trxC).
- ATP + DUDP <=> ADP + DUTP in the cytosol. Nucleoside-diphosphate kinase (ATP:dUDP) (EC 2.7.4.6), encoded by adk or ndk.
- DUTP + H2O => DUMP + H+ + Diphosphate in the cytosol. DUTP diphosphatase (EC 3.6.1.-, 3.6.1.23, 3.6.1.9), encoded by dut or nudI.
- DUMP + 5,10-Methylenetetrahydrofolate => 7,8-Dihydrofolate + DTMP in the cytosol. Thymidylate synthase (EC 2.1.1.45), encoded by thyA.
- DTMP + H2O => Phosphate + Thymidine in the cytosol. 5'-nucleotidase (dTMP) (EC 3.1.3.35, 3.1.3.89, 3.1.3.5), encoded by umpG or yjjG or yfbR or yfdR.
- ATP + Thymidine => ADP + DTMP + H+ in the cytosol. Thymidine kinase (ATP:thymidine) (EC 2.7.1.145, 2.7.1.21), encoded by tdk.
- ATP + DTMP <=> ADP + DTDP in the cytosol. DTMP kinase (EC 2.7.4.13, 2.7.4.12, 2.7.4.9), encoded by tmk.
- ATP + DTDP <=> ADP + DTTP in the cytosol. Nucleoside-diphosphate kinase (ATP:dTDP) (EC 2.7.4.6), encoded by adk or ndk.
- DTTP + H2O => DTMP + H+ + Diphosphate in the cytosol. Nucleoside triphosphate pyrophosphorylase (dttp) (EC 3.6.1.19, 3.6.1.9), encoded by mazG or nudI or yhdE.
- DTDP + H+ + Phosphoenolpyruvate => DTTP + Pyruvate in the cytosol. RE2954, encoded by pykA.
- DUMP + H2O => Deoxyuridine + Phosphate in the cytosol. 5'-nucleotidase (dUMP) (EC 3.1.3.5, 3.1.3.89), encoded by umpG or yjjG or yfbR or yfdR.
- ATP + Deoxyuridine => ADP + DUMP + H+ in the cytosol. Deoxyuridine kinase (ATP:Deoxyuridine) (EC 2.7.1.145, 2.7.1.21), encoded by tdk.
- CMP + H2O => Cytidine + Phosphate in the cytosol. 5'-nucleotidase (CMP) (EC 3.1.3.5, 3.1.3.91), encoded by umpG or umpH.
- Cytidine + GTP => CMP + GDP + H+ in the cytosol. Cytidine kinase (GTP) (EC 2.7.1.48, 2.7.1.213), encoded by udk.
- ATP + Cytidine => ADP + CMP + H+ in the cytosol. ATP:cytidine 5'-phosphotransferase (EC 2.7.1.48, 2.7.1.213), encoded by udk.
- Cytidine + H2O + H+ => Ammonium + Uridine in the cytosol. Cytidine deaminase (EC 3.5.4.5), encoded by cdd.
- CMP + H2O => Cytosine + Alpha-D-Ribose 5-phosphate in the cytosol. CMP nucleosidase (EC 3.2.2.10), no gene assigned.
- Cytosine + H2O + H+ => Ammonium + Uracil in the cytosol. Cytosine deaminase (EC 3.5.4.1), encoded by codA.
- AMP + H2O => Adenosine + Phosphate in the cytosol. 5'-nucleotidase (AMP) (EC 3.1.3.5), encoded by umpG or yfdR or yrfG or umpH.
- Adenosine + H2O + H+ => Inosine + Ammonium in the cytosol. Adenosine deaminase (EC 3.5.4.4), encoded by add.
- Adenosine + ATP => ADP + AMP + H+ in the cytosol. Adenosine kinase (EC 2.7.1.74, 2.7.1.20), encoded by adk.
- AMP + ATP <=> 2 ADP in the cytosol. Adenylate kinase (EC 2.7.4.3), encoded by adk.
- ATP + UDP <=> ADP + UTP in the cytosol. Nucleoside-diphosphate kinase (ATP:UDP) (EC 2.7.4.6), encoded by adk or ndk.
- H2O + UTP => H+ + Diphosphate + UMP in the cytosol. Nucleoside triphosphate pyrophosphorylase (utp) (EC 3.6.1.8, 3.6.1.9), encoded by mazG or yhdE.
- 2 Flavodoxin reduced + 2 H+ + UTP => DUTP + 2 Flavodoxin semi oxidized + H2O in the cytosol. Ribonucleoside-triphosphate reductase (UTP) (flavodoxin), encoded by (fpr and fldA and nrdD and nrdG) or (fpr and fldB and nrdD and nrdG) or (fldA and nrdD) or (fldB and nrdD).
- ATP + GDP <=> ADP + GTP in the cytosol. Nucleoside-diphosphate kinase (ATP:GDP) (EC 2.7.4.6), encoded by adk or ndk.
- ADPribose + H2O => AMP + 2 H+ + Alpha-D-Ribose 5-phosphate in the cytosol. ADPribose diphosphatase (EC 3.6.1.13), encoded by nudE or nudF.
- AMP + H2O => Adenine + Alpha-D-Ribose 5-phosphate in the cytosol. AMP nucleosidase (EC 3.2.2.4), encoded by amn.
- ATP + H2O => AMP + H+ + Diphosphate in the cytosol. Nucleoside triphosphate pyrophosphorylase (atp) (EC 3.6.1.8, 3.6.1.9), encoded by mazG or ycaO.
- ATP + H+ + Nicotinate D-ribonucleotide <=> Deamino-NAD+ + Diphosphate in the cytosol. Nicotinate-nucleotide adenylyltransferase (EC 2.7.7.18, 2.7.7.1), encoded by nadD.
- P1,P5-Bis(5'-adenosyl) pentaphosphate + H2O => ADP + ATP + 2 H+ in the cytosol. Ap5A hydrolase (EC 3.6.1.61), encoded by apaH.
- ATP => CAMP + Diphosphate in the cytosol. Adenylate cyclase (EC 4.6.1.1), encoded by cyaA.
- CAMP + H2O => AMP + H+ in the cytosol. 3',5'-cyclic-nucleotide phosphodiesterase (EC 3.1.4.53, 3.1.4.17), encoded by dosP or cpdA.
- GTP + H2O => GDP + H+ + Phosphate in the cytosol. Nucleoside-triphosphatase (GTP) (EC 3.6.1.5, 3.6.5.5, 3.6.1.15, 3.6.5.3, 3.6.5.1, 3.6.5.2, 3.6.5.6, 3.6.5.4), encoded by rsgA or yjiA or hypB or argK or yeiR or selB or hflX.
- AMP + GTP <=> ADP + GDP in the cytosol. Adentylate kinase (GTP) (EC 2.7.4.10, 2.7.4.4), encoded by adk.
- P1,P4-Bis(5'-guanosyl) tetraphosphate + H2O => 2 GDP + 2 H+ in the cytosol. Gp4G hydrolase, encoded by apaH.
- GTP + H2O => GDP + H+ + Phosphate in the periplasm. Nucleoside-triphosphatase (GTP) (periplasm) (EC 3.6.1.5, 3.6.5.5, 3.6.1.15, 3.6.5.3, 3.6.5.1, 3.6.5.2, 3.6.5.6, 3.6.5.4), encoded by appA.
- ATP + CMP <=> ADP + CDP in the cytosol. Cytidylate kinase (CMP) (EC 2.7.4.25, 2.7.4.14), encoded by cmk.
- CDP + H2O => CMP + H+ + Phosphate in the cytosol. CDP phosphohydrolase (EC 3.6.1.6, 3.6.1.5), encoded by yibQ.
- CDP + Reduced thioredoxin => DCDP + H2O + Oxidized thioredoxin in the cytosol. Ribonucleoside-diphosphate reductase (CDP) (EC 1.17.4.1), encoded by (trxA and nrdA and nrdB) or (trxC and nrdA and nrdB).
- ATP + DCDP <=> ADP + DCTP in the cytosol. Nucleoside-diphosphate kinase (ATP:dCDP) (EC 2.7.4.6), encoded by adk or ndk.
- DCTP + H2O => DCMP + H+ + Diphosphate in the cytosol. Nucleoside triphosphate pyrophosphorylase (dctp) (EC 3.6.1.9, 3.6.1.12, 3.6.1.65), encoded by nudI or mazG or nudG.
- ATP + DCMP <=> ADP + DCDP in the cytosol. Cytidylate kinase (dCMP) (EC 2.7.4.13, 2.7.4.14, 2.7.4.25), encoded by cmk.
- DCMP + H2O => Deoxycytidine + Phosphate in the cytosol. 5'-nucleotidase (dCMP) (EC 3.1.3.5, 3.1.3.89), encoded by umpG or yfbR or yfdR.
- Deoxycytidine + H2O + H+ => Deoxyuridine + Ammonium in the cytosol. Deoxycytidine deaminase (EC 3.5.4.5), encoded by cdd.
- DCTP + H2O + H+ => DUTP + Ammonium in the cytosol. DCTP deaminase (EC 3.5.4.13), encoded by dcd.
- ATP + CDP <=> ADP + CTP in the cytosol. Nucleoside-diphosphate kinase (ATP:CDP) (EC 2.7.4.6), encoded by ndk or adk.
- CTP + H2O => CMP + H+ + Diphosphate in the cytosol. Nucleoside triphosphate pyrophosphorylase (ctp) (EC 3.6.1.8, 3.6.1.9, 3.6.1.65), encoded by nudG or mazG.
- CTP + H2O => CDP + H+ + Phosphate in the cytosol. Nucleoside-triphosphatase (CTP) (EC 3.6.1.5, 3.6.1.15), encoded by rsgA.
- CDP + Glutaredoxin (reduced) => DCDP + Glutaredoxin (oxidized) + H2O in the cytosol. Ribonucleoside-diphosphate reductase (CDP) (glutaredoxin), encoded by (grxA and nrdE and nrdF) or (nrdE and nrdF and grxC) or (nrdE and nrdF and grxB) or (nrdE and nrdF and grxD).
- CDP + H+ + Phosphoenolpyruvate => CTP + Pyruvate in the cytosol. Pyruvate kinase(4) (EC 2.7.1.40), encoded by pykA.
- CTP + 2 Flavodoxin reduced + 2 H+ => DCTP + 2 Flavodoxin semi oxidized + H2O in the cytosol. Ribonucleoside-triphosphate reductase (CTP) (flavodoxin), encoded by (fpr and fldA and nrdD and nrdG) or (fpr and fldB and nrdD and nrdG) or (fldB and nrdD) or (fldA and nrdD).
- DGMP + H2O => Deoxyguanosine + Phosphate in the periplasm. 5'-nucleotidase (dGMP) (EC 3.1.3.5, 3.1.3.89), encoded by aphA or ushA.
- Glutaredoxin (reduced) + UDP => DUDP + Glutaredoxin (oxidized) + H2O in the cytosol. Ribonucleoside-diphosphate reductase (UDP) (glutaredoxin), encoded by (grxA and nrdE and nrdF) or (nrdE and nrdF and grxC) or (nrdE and nrdF and grxD) or (nrdE and nrdF and grxB).
- ADP + Glutaredoxin (reduced) => DADP + Glutaredoxin (oxidized) + H2O in the cytosol. Ribonucleoside-diphosphate reductase (ADP) (glutaredoxin), encoded by (nrdE and nrdF and grxB) or (nrdE and nrdF and grxC) or (grxA and nrdE and nrdF) or (nrdE and nrdF and grxD).
- GDP + Glutaredoxin (reduced) => DGDP + Glutaredoxin (oxidized) + H2O in the cytosol. Ribonucleoside-diphosphate reductase (GDP) (glutaredoxin), encoded by (grxA and nrdE and nrdF) or (nrdE and nrdF and grxB) or (nrdE and nrdF and grxD) or (nrdE and nrdF and grxC).
- ATP + DGDP <=> ADP + DGTP in the cytosol. Nucleoside-diphosphate kinase (ATP:dGDP) (EC 2.7.4.6), encoded by adk or ndk.
- DGTP + H2O => DGMP + H+ + Diphosphate in the cytosol. Nucleoside triphosphate pyrophosphorylase (dgtp) (EC 3.6.1.-, 3.6.1.19, 3.6.1.9), encoded by mutT or mazG.
- ATP + DGMP <=> ADP + DGDP in the cytosol. Deoxyguanylate kinase (dGMP:ATP) (EC 2.7.4.13, 2.7.4.12, 2.7.4.8), encoded by gmk.
- DGMP + H2O => Deoxyguanosine + Phosphate in the cytosol. 5'-nucleotidase (dGMP) (EC 3.1.3.5, 3.1.3.89), encoded by umpG or yfbR or yrfG or yfdR.
- DGTP + H2O => Deoxyguanosine + Inorganic triphosphate in the cytosol. Nucleoside triphosphate tripolyhydrolase (EC 3.1.5.1), encoded by dgt.
- GTP => 3',5'-Cyclic GMP + Diphosphate in the cytosol. Guanylate cyclase (EC 4.6.1.2, 4.6.1.1), no gene assigned.
- 3',5'-Cyclic GMP + H2O => GMP + H+ in the cytosol. 3',5'-cyclic-nucleotide phosphodiesterase (EC 3.1.4.35, 3.1.4.17), encoded by dosP.
- 2',3'-Cyclic UMP + H2O => 3 UMP + H+ in the periplasm. 2',3'-cyclic-nucleotide phosphodiesterase (UMP) (periplasm) (EC 3.1.4.16), encoded by cpdB.
- 3 UMP + H2O => Phosphate + Uridine in the periplasm. 3'-nucleotidase (UMP) (periplasm) (EC 3.1.3.6), encoded by cpdB or phoA.
- 2',3'-Cyclic CMP + H2O => 3 CMP + H+ in the periplasm. 2',3'-cyclic-nucleotide phosphodiesterase (CMP) (periplasm) (EC 3.1.4.16), encoded by cpdB.
- 3 CMP + H2O => Cytidine + Phosphate in the periplasm. 3'-nucleotidase (CMP) (periplasm) (EC 3.1.3.6), encoded by cpdB or phoA or phoA.
- 2',3'-Cyclic GMP + H2O => Guanosine 3 phosphate + H+ in the periplasm. 2',3'-cyclic-nucleotide phosphodiesterase (GMP) (periplasm) (EC 3.1.4.16), encoded by cpdB.
- Guanosine 3 phosphate + H2O => Guanosine + Phosphate in the periplasm. 3'-nucleotidase (GMP) (periplasm) (EC 3.1.3.6), encoded by cpdB or phoA.
- ATP + H2O + H+ => ITP + Ammonium in the cytosol. ATP amine hydrolysis (spontaneous) (EC 3.5.4.17, 3.5.4.18), spontaneous (no gene).
- AMP + ITP <=> ADP + IDP in the cytosol. Adentylate kinase (ITP), encoded by adk.
- H2O + ITP => H+ + IMP + Diphosphate in the cytosol. Nucleoside triphosphate pyrophosphorylase (itp) (EC 3.6.1.8, 3.6.1.-, 3.6.1.9), encoded by rdgB.
- H2O + ITP => H+ + IDP + Phosphate in the cytosol. Nucleoside-triphosphatase (ITP) (EC 3.6.1.5), encoded by rsgA or yjjX.
- GTP + H2O + H+ => Ammonium + XTP in the cytosol. GTP amine hydrolysis (spontaneous), spontaneous (no gene).
- H2O + XTP => H+ + Diphosphate + Xanthosine 5'-phosphate in the cytosol. Nucleoside triphosphate pyrophosphorylase (xtp) (EC 3.6.1.66, 3.6.1.-), encoded by rdgB.
- H2O + XTP => H+ + Phosphate + XDP in the cytosol. Nucleoside-triphosphatase (XTP) (EC 3.6.1), encoded by yjjX.
- H2O + Xanthosine 5'-phosphate => Phosphate + Xanthosine in the periplasm. 5'-nucleotidase (XMP) (EC 3.1.3.5), encoded by aphA or ushA.
- DUMP + H2O => Deoxyuridine + Phosphate in the periplasm. 5'-nucleotidase (dUMP) (EC 3.1.3.5, 3.1.3.89), encoded by ushA or aphA.
- H2O + UMP => Phosphate + Uridine in the periplasm. 5'-nucleotidase (UMP) (EC 3.1.3.5), encoded by aphA or ushA or phoA.
- DCMP + H2O => Deoxycytidine + Phosphate in the periplasm. 5'-nucleotidase (dCMP) (EC 3.1.3.5, 3.1.3.89), encoded by ushA or aphA.
- CMP + H2O => Cytidine + Phosphate in the periplasm. 5'-nucleotidase (CMP) (EC 3.1.3.5, 3.1.3.91), encoded by ushA or aphA or phoA.
- DTMP + H2O => Phosphate + Thymidine in the periplasm. 5'-nucleotidase (dTMP) (EC 3.1.3.35, 3.1.3.89, 3.1.3.5), encoded by aphA or ushA.
- DAMP + H2O => Deoxyadenosine + Phosphate in the periplasm. 5'-nucleotidase (dAMP) (EC 3.1.3.5, 3.1.3.89), encoded by ushA or aphA.
- AMP + H2O => Adenosine + Phosphate in the periplasm. 5'-nucleotidase (AMP) (EC 3.1.3.5), encoded by ushA or aphA or phoA.
- GMP + H2O => Guanosine + Phosphate in the periplasm. 5'-nucleotidase (GMP) (EC 3.1.3.5), encoded by ushA or aphA or phoA.
- DIMP C10H12N4O7P + H2O => Deoxyinosine + Phosphate in the periplasm. 5'-nucleotidase (dIMP) (periplasm), encoded by ushA or aphA.
- 2',3'-Cyclic AMP + H2O => 3 AMP + H+ in the periplasm. 2',3'-cyclic-nucleotide phosphodiesterase (AMP) (periplasm) (EC 3.1.4.16), encoded by cpdB.
- 3 AMP + H2O => Adenosine + Phosphate in the periplasm. 3'-nucleotidase (AMP) (periplasm) (EC 3.1.3.6), encoded by cpdB or phoA.
- GDP + Reduced thioredoxin => DGDP + H2O + Oxidized thioredoxin in the cytosol. Ribonucleoside-diphosphate reductase (GDP) (EC 1.17.4.1), encoded by (trxA and nrdA and nrdB) or (trxC and nrdA and nrdB).
- H2O + IMP => Inosine + Phosphate in the periplasm. 5'-nucleotidase (IMP) (EC 3.1.3.5, 3.1.3.99), encoded by ushA or aphA.
- 2 GTP => Cyclic diguanosine monophosphate + 2 Diphosphate in the cytosol. Diguanylate cyclase, encoded by ydaM or yeaP or dgcZ or ycdT or dosC.
- 5-Phosphoguanylyl(3->5)guanosine + H2O => 2 GMP + H+ in the cytosol. Linear diguanylate phosphodiesterase, encoded by gmr.
- ATP + 2 Flavodoxin reduced + 2 H+ => DATP + 2 Flavodoxin semi oxidized + H2O in the cytosol. Ribonucleoside-triphosphate reductase (ATP) (flavodoxin), encoded by (fpr and fldA and nrdD and nrdG) or (fpr and fldB and nrdD and nrdG) or (fldA and nrdD) or (fldB and nrdD).
- 2 Flavodoxin reduced + GTP + 2 H+ => DGTP + 2 Flavodoxin semi oxidized + H2O in the cytosol. Ribonucleoside-triphosphate reductase (GTP) (flavodoxin), encoded by (fpr and fldB and nrdD and nrdG) or (fldB and nrdD) or (fpr and fldA and nrdD and nrdG) or (fldA and nrdD).
- 2 ATP + H+ => P1,P4-Bis(5'-adenosyl) tetraphosphate + Diphosphate in the cytosol. Ap4A synthetase (EC 2.7.7), encoded by lysU.
- P1,P4-Bis(5'-adenosyl) tetraphosphate + H2O => 2 ADP + 2 H+ in the cytosol. Ap4A hydrolase (EC 3.6.1.41), encoded by apaH.
- H+ + Phosphoenolpyruvate + UDP => Pyruvate + UTP in the cytosol. Pyruvate kinase(2) (EC 2.7.1.40), encoded by pykA.
- GDP + H+ + Phosphoenolpyruvate => GTP + Pyruvate in the cytosol. Pyruvate kinase(3) (EC 2.7.1.40), encoded by pykA.